Furfural degradation - Sphingomonas sp. CL5.1
KEGG pathway spcl00365
Organism: Sphingomonas sp. CL5.1 (Prokaryotes > Bacteria > Alphaproteobacteria > Sphingomonas)
The steps and any description are KEGG's general ones. This genome's genes are matched to them by orthology.
Class: Metabolism > Xenobiotics biodegradation and metabolism

## Reactions
- Furfural => 2-Furoate. Furfural + H2O + Oxygen <=> 2-Furoate + Hydrogen peroxide (R10212). Catalysed by 5-(hydroxymethyl)furfural/furfural oxidase: F9288_10040.
- 5-Hydroxymethyl-2-furaldehyde => 2,5-Furandicarboxylate. 5-Hydroxymethyl-2-furaldehyde + 3 Oxygen + 2 H2O <=> 2,5-Furandicarboxylate + 3 Hydrogen peroxide (R10858, EC 1.1.3.47). Catalysed by 5-(hydroxymethyl)furfural/furfural oxidase: F9288_10040.
